# Metabolic pathways - Serratia marcescens subsp. marcescens Db11 (part 1 of 10)
KEGG pathway smac01100
Organism: Serratia marcescens subsp. marcescens Db11 (Prokaryotes > Bacteria > Enterobacteria > Serratia)
Derived from the reference map by orthology, which does not show that the pathway is active here.
Class: Pathway map

Fatty acid biosynthesis, elongation (module M00083, complete in this genome)
Step 1: Acetyl-[acyl-carrier protein] + Malonyl-[acyl-carrier protein] <=> Acetoacetyl-[acp]. Acetyl-[acyl-carrier protein] + Malonyl-[acyl-carrier protein] <=> Acetoacetyl-[acp] + CO2 + Acyl-carrier protein (R04355, EC 2.3.1.179, 2.3.1.41). Catalysed by 3-oxoacyl-[acyl-carrier-protein] synthase I: fabB (SMDB11_2761), SMDB11_3640; 3-oxoacyl-[acyl-carrier-protein] synthase II: SMDB11_1032, fabF (SMDB11_1166), SMDB11_3637.
Step 2: Acetoacetyl-[acp] <=> (3R)-3-Hydroxybutanoyl-[acyl-carrier protein]. (3R)-3-Hydroxybutanoyl-[acyl-carrier protein] + NADP+ <=> Acetoacetyl-[acp] + NADPH + H+ (R04533, EC 1.1.1.100). Catalysed by 3-oxoacyl-[acyl-carrier protein] reductase: fabG (SMDB11_1164), SMDB11_2286, SMDB11_2430, SMDB11_2431, SMDB11_3118, SMDB11_3638, SMDB11_3690, SMDB11_4232, SMDB11_4699.
Step 3: (3R)-3-Hydroxybutanoyl-[acyl-carrier protein] <=> But-2-enoyl-[acyl-carrier protein]. (3R)-3-Hydroxybutanoyl-[acyl-carrier protein] <=> But-2-enoyl-[acyl-carrier protein] + H2O (R04428, EC 4.2.1.59). Catalysed by 3-hydroxyacyl-[acyl-carrier protein] dehydratase / trans-2-decenoyl-[acyl-carrier protein] isomerase: fabA (SMDB11_1034); 3-hydroxyacyl-[acyl-carrier-protein] dehydratase: SMDB11_1656, fabZ (SMDB11_3167).
Step 4: But-2-enoyl-[acyl-carrier protein] <=> Butyryl-[acp]. Butyryl-[acp] + NAD+ <=> But-2-enoyl-[acyl-carrier protein] + NADH + H+ (R04429, EC 1.3.1.9). Catalysed by enoyl-[acyl-carrier protein] reductase / trans-2-enoyl-CoA reductase (NAD+): SMDB11_1222.
Step 5: Butyryl-[acp] + Malonyl-[acyl-carrier protein] <=> 3-Oxohexanoyl-[acp]. Butyryl-[acp] + Malonyl-[acyl-carrier protein] <=> 3-Oxohexanoyl-[acp] + CO2 + Acyl-carrier protein (R04952, EC 2.3.1.179, 2.3.1.41). Catalysed by 3-oxoacyl-[acyl-carrier-protein] synthase I: fabB, SMDB11_3640; 3-oxoacyl-[acyl-carrier-protein] synthase II: SMDB11_1032, fabF, SMDB11_3637.
Step 6: 3-Oxohexanoyl-[acp] <=> (3R)-3-Hydroxyhexanoyl-[acyl-carrier protein]. (3R)-3-Hydroxyhexanoyl-[acyl-carrier protein] + NADP+ <=> 3-Oxohexanoyl-[acp] + NADPH + H+ (R04953, EC 1.1.1.100). Catalysed by 3-oxoacyl-[acyl-carrier protein] reductase: fabG, SMDB11_2286, SMDB11_2430, SMDB11_2431, SMDB11_3118, SMDB11_3638, SMDB11_3690, SMDB11_4232, SMDB11_4699.
Step 7: (3R)-3-Hydroxyhexanoyl-[acyl-carrier protein] <=> trans-Hex-2-enoyl-[acp]. (3R)-3-Hydroxyhexanoyl-[acyl-carrier protein] <=> trans-Hex-2-enoyl-[acp] + H2O (R04954, EC 4.2.1.59). Catalysed by 3-hydroxyacyl-[acyl-carrier protein] dehydratase / trans-2-decenoyl-[acyl-carrier protein] isomerase: fabA; 3-hydroxyacyl-[acyl-carrier-protein] dehydratase: SMDB11_1656, fabZ.
Step 8: trans-Hex-2-enoyl-[acp] <=> Hexanoyl-[acp]. Hexanoyl-[acp] + NAD+ <=> trans-Hex-2-enoyl-[acp] + NADH + H+ (R04955, EC 1.3.1.9). Catalysed by enoyl-[acyl-carrier protein] reductase / trans-2-enoyl-CoA reductase (NAD+): SMDB11_1222.
Step 9: Hexanoyl-[acp] + Malonyl-[acyl-carrier protein] <=> 3-Oxooctanoyl-[acp]. Hexanoyl-[acp] + Malonyl-[acyl-carrier protein] <=> 3-Oxooctanoyl-[acp] + CO2 + Acyl-carrier protein (R04957, EC 2.3.1.179, 2.3.1.41). Catalysed by 3-oxoacyl-[acyl-carrier-protein] synthase I: fabB, SMDB11_3640; 3-oxoacyl-[acyl-carrier-protein] synthase II: SMDB11_1032, fabF, SMDB11_3637.
Step 10: 3-Oxooctanoyl-[acp] <=> (3R)-3-Hydroxyoctanoyl-[acyl-carrier protein]. (3R)-3-Hydroxyoctanoyl-[acyl-carrier protein] + NADP+ <=> 3-Oxooctanoyl-[acp] + NADPH + H+ (R04536, EC 1.1.1.100). Catalysed by 3-oxoacyl-[acyl-carrier protein] reductase: fabG, SMDB11_2286, SMDB11_2430, SMDB11_2431, SMDB11_3118, SMDB11_3638, SMDB11_3690, SMDB11_4232, SMDB11_4699.
Step 11: (3R)-3-Hydroxyoctanoyl-[acyl-carrier protein] <=> trans-Oct-2-enoyl-[acp]. (3R)-3-Hydroxyoctanoyl-[acyl-carrier protein] <=> trans-Oct-2-enoyl-[acp] + H2O (R04537, EC 4.2.1.59). Catalysed by 3-hydroxyacyl-[acyl-carrier protein] dehydratase / trans-2-decenoyl-[acyl-carrier protein] isomerase: fabA; 3-hydroxyacyl-[acyl-carrier-protein] dehydratase: SMDB11_1656, fabZ.
Step 12: trans-Oct-2-enoyl-[acp] <=> Octanoyl-[acp]. Octanoyl-[acp] + NAD+ <=> trans-Oct-2-enoyl-[acp] + NADH + H+ (R04958, EC 1.3.1.9). Catalysed by enoyl-[acyl-carrier protein] reductase / trans-2-enoyl-CoA reductase (NAD+): SMDB11_1222.
Step 13: Octanoyl-[acp] + Malonyl-[acyl-carrier protein] <=> 3-Oxodecanoyl-[acp]. Octanoyl-[acp] + Malonyl-[acyl-carrier protein] <=> 3-Oxodecanoyl-[acp] + CO2 + Acyl-carrier protein (R04960, EC 2.3.1.179, 2.3.1.41). Catalysed by 3-oxoacyl-[acyl-carrier-protein] synthase I: fabB, SMDB11_3640; 3-oxoacyl-[acyl-carrier-protein] synthase II: SMDB11_1032, fabF, SMDB11_3637.
Step 14: 3-Oxodecanoyl-[acp] <=> (3R)-3-Hydroxydecanoyl-[acyl-carrier protein]. (3R)-3-Hydroxydecanoyl-[acyl-carrier protein] + NADP+ <=> 3-Oxodecanoyl-[acp] + NADPH (R04534, EC 1.1.1.100). Catalysed by 3-oxoacyl-[acyl-carrier protein] reductase: fabG, SMDB11_2286, SMDB11_2430, SMDB11_2431, SMDB11_3118, SMDB11_3638, SMDB11_3690, SMDB11_4232, SMDB11_4699.
Step 15: (3R)-3-Hydroxydecanoyl-[acyl-carrier protein] <=> trans-Dec-2-enoyl-[acp]. (3R)-3-Hydroxydecanoyl-[acyl-carrier protein] <=> trans-Dec-2-enoyl-[acp] + H2O (R04535, EC 4.2.1.59). Catalysed by 3-hydroxyacyl-[acyl-carrier protein] dehydratase / trans-2-decenoyl-[acyl-carrier protein] isomerase: fabA; 3-hydroxyacyl-[acyl-carrier-protein] dehydratase: SMDB11_1656, fabZ.
Step 16: trans-Dec-2-enoyl-[acp] <=> Decanoyl-[acp]. Decanoyl-[acp] + NAD+ <=> trans-Dec-2-enoyl-[acp] + NADH + H+ (R04961, EC 1.3.1.9). Catalysed by enoyl-[acyl-carrier protein] reductase / trans-2-enoyl-CoA reductase (NAD+): SMDB11_1222.
Step 17: Decanoyl-[acp] + Malonyl-[acyl-carrier protein] <=> 3-Oxododecanoyl-[acp]. Decanoyl-[acp] + Malonyl-[acyl-carrier protein] <=> 3-Oxododecanoyl-[acp] + CO2 + Acyl-carrier protein (R04963, EC 2.3.1.179, 2.3.1.41). Catalysed by 3-oxoacyl-[acyl-carrier-protein] synthase I: fabB, SMDB11_3640; 3-oxoacyl-[acyl-carrier-protein] synthase II: SMDB11_1032, fabF, SMDB11_3637.
Step 18: 3-Oxododecanoyl-[acp] <=> (3R)-3-Hydroxydodecanoyl-[acyl-carrier protein]. (3R)-3-Hydroxydodecanoyl-[acyl-carrier protein] + NADP+ <=> 3-Oxododecanoyl-[acp] + NADPH + H+ (R04964, EC 1.1.1.100). Catalysed by 3-oxoacyl-[acyl-carrier protein] reductase: fabG, SMDB11_2286, SMDB11_2430, SMDB11_2431, SMDB11_3118, SMDB11_3638, SMDB11_3690, SMDB11_4232, SMDB11_4699.
Step 19: (3R)-3-Hydroxydodecanoyl-[acyl-carrier protein] <=> trans-Dodec-2-enoyl-[acp]. (3R)-3-Hydroxydodecanoyl-[acyl-carrier protein] <=> trans-Dodec-2-enoyl-[acp] + H2O (R04965, EC 4.2.1.59). Catalysed by 3-hydroxyacyl-[acyl-carrier protein] dehydratase / trans-2-decenoyl-[acyl-carrier protein] isomerase: fabA; 3-hydroxyacyl-[acyl-carrier-protein] dehydratase: SMDB11_1656, fabZ.
Step 20: trans-Dodec-2-enoyl-[acp] <=> Dodecanoyl-[acyl-carrier protein]. Dodecanoyl-[acyl-carrier protein] + NAD+ <=> trans-Dodec-2-enoyl-[acp] + NADH + H+ (R04724, EC 1.3.1.9). Catalysed by enoyl-[acyl-carrier protein] reductase / trans-2-enoyl-CoA reductase (NAD+): SMDB11_1222.
Step 21: Dodecanoyl-[acyl-carrier protein] + Malonyl-[acyl-carrier protein] <=> 3-Oxotetradecanoyl-[acp]. Dodecanoyl-[acyl-carrier protein] + Malonyl-[acyl-carrier protein] <=> 3-Oxotetradecanoyl-[acp] + CO2 + Acyl-carrier protein (R04726, EC 2.3.1.179, 2.3.1.41). Catalysed by 3-oxoacyl-[acyl-carrier-protein] synthase I: fabB, SMDB11_3640; 3-oxoacyl-[acyl-carrier-protein] synthase II: SMDB11_1032, fabF, SMDB11_3637.
Step 22: 3-Oxotetradecanoyl-[acp] <=> (3R)-3-Hydroxytetradecanoyl-[acyl-carrier protein]. (3R)-3-Hydroxytetradecanoyl-[acyl-carrier protein] + NADP+ <=> 3-Oxotetradecanoyl-[acp] + NADPH + H+ (R04566, EC 1.1.1.100). Catalysed by 3-oxoacyl-[acyl-carrier protein] reductase: fabG, SMDB11_2286, SMDB11_2430, SMDB11_2431, SMDB11_3118, SMDB11_3638, SMDB11_3690, SMDB11_4232, SMDB11_4699.
Step 23: (3R)-3-Hydroxytetradecanoyl-[acyl-carrier protein] <=> trans-Tetradec-2-enoyl-[acp]. (3R)-3-Hydroxytetradecanoyl-[acyl-carrier protein] <=> trans-Tetradec-2-enoyl-[acp] + H2O (R04568, EC 4.2.1.59). Catalysed by 3-hydroxyacyl-[acyl-carrier protein] dehydratase / trans-2-decenoyl-[acyl-carrier protein] isomerase: fabA; 3-hydroxyacyl-[acyl-carrier-protein] dehydratase: SMDB11_1656, fabZ.
Step 24: trans-Tetradec-2-enoyl-[acp] <=> Tetradecanoyl-[acp]. Tetradecanoyl-[acp] + NAD+ <=> trans-Tetradec-2-enoyl-[acp] + NADH + H+ (R04966, EC 1.3.1.9). Catalysed by enoyl-[acyl-carrier protein] reductase / trans-2-enoyl-CoA reductase (NAD+): SMDB11_1222.
Step 25: Tetradecanoyl-[acp] + Malonyl-[acyl-carrier protein] <=> 3-Oxohexadecanoyl-[acp]. Tetradecanoyl-[acp] + Malonyl-[acyl-carrier protein] <=> 3-Oxohexadecanoyl-[acp] + CO2 + Acyl-carrier protein (R04968, EC 2.3.1.179, 2.3.1.41). Catalysed by 3-oxoacyl-[acyl-carrier-protein] synthase I: fabB, SMDB11_3640; 3-oxoacyl-[acyl-carrier-protein] synthase II: SMDB11_1032, fabF, SMDB11_3637.
Step 26: 3-Oxohexadecanoyl-[acp] <=> (3R)-3-Hydroxypalmitoyl-[acyl-carrier protein]. (3R)-3-Hydroxypalmitoyl-[acyl-carrier protein] + NADP+ <=> 3-Oxohexadecanoyl-[acp] + NADPH + H+ (R04543, EC 1.1.1.100). Catalysed by 3-oxoacyl-[acyl-carrier protein] reductase: fabG, SMDB11_2286, SMDB11_2430, SMDB11_2431, SMDB11_3118, SMDB11_3638, SMDB11_3690, SMDB11_4232, SMDB11_4699.
Step 27: (3R)-3-Hydroxypalmitoyl-[acyl-carrier protein] <=> trans-Hexadec-2-enoyl-[acp]. (3R)-3-Hydroxypalmitoyl-[acyl-carrier protein] <=> trans-Hexadec-2-enoyl-[acp] + H2O (R04544, EC 4.2.1.59). Catalysed by 3-hydroxyacyl-[acyl-carrier protein] dehydratase / trans-2-decenoyl-[acyl-carrier protein] isomerase: fabA; 3-hydroxyacyl-[acyl-carrier-protein] dehydratase: SMDB11_1656, fabZ.
Step 28: trans-Hexadec-2-enoyl-[acp] <=> Hexadecanoyl-[acp]. Hexadecanoyl-[acp] + NAD+ <=> trans-Hexadec-2-enoyl-[acp] + NADH + H+ (R04969, EC 1.3.1.9). Catalysed by enoyl-[acyl-carrier protein] reductase / trans-2-enoyl-CoA reductase (NAD+): SMDB11_1222.

beta-Oxidation (module M00087, complete in this genome)
Step 1: Palmitoyl-CoA <=> trans-Hexadec-2-enoyl-CoA. Palmitoyl-CoA + FAD <=> trans-Hexadec-2-enoyl-CoA + FADH2 (R01279, EC 1.3.99.-). Catalysed by acyl-CoA dehydrogenase: fadE (SMDB11_0205).
Step 2: trans-Hexadec-2-enoyl-CoA <=> (S)-3-Hydroxyhexadecanoyl-CoA. (S)-3-Hydroxyhexadecanoyl-CoA <=> trans-Hexadec-2-enoyl-CoA + H2O (R04738, EC 4.2.1.17). Catalysed by enoyl-CoA hydratase: paaF (SMDB11_2351); 3-hydroxyacyl-CoA dehydrogenase / enoyl-CoA hydratase / 3-hydroxybutyryl-CoA epimerase: fadJ (SMDB11_2771); 3-hydroxyacyl-CoA dehydrogenase / enoyl-CoA hydratase / 3-hydroxybutyryl-CoA epimerase / enoyl-CoA isomerase: fadB (SMDB11_4358).
Step 3: (S)-3-Hydroxyhexadecanoyl-CoA <=> 3-Oxopalmitoyl-CoA. (S)-3-Hydroxyhexadecanoyl-CoA + NAD+ <=> 3-Oxopalmitoyl-CoA + NADH + H+ (R04737, EC 1.1.1.35). Catalysed by 3-hydroxyacyl-CoA dehydrogenase / enoyl-CoA hydratase / 3-hydroxybutyryl-CoA epimerase: fadJ; 3-hydroxyacyl-CoA dehydrogenase / enoyl-CoA hydratase / 3-hydroxybutyryl-CoA epimerase / enoyl-CoA isomerase: fadB.
Step 4: 3-Oxopalmitoyl-CoA <=> Tetradecanoyl-CoA + Acetyl-CoA. Tetradecanoyl-CoA + Acetyl-CoA <=> CoA + 3-Oxopalmitoyl-CoA (R03991, EC 2.3.1.16). Catalysed by acetyl-CoA acyltransferase: fadI (SMDB11_2772), fadA (SMDB11_4357).
Step 5: Tetradecanoyl-CoA <=> trans-Tetradec-2-enoyl-CoA. Tetradecanoyl-CoA + FAD <=> trans-Tetradec-2-enoyl-CoA + FADH2 (R03990, EC 1.3.99.-). Catalysed by acyl-CoA dehydrogenase: fadE.
Step 6: trans-Tetradec-2-enoyl-CoA <=> (S)-3-Hydroxytetradecanoyl-CoA. (S)-3-Hydroxytetradecanoyl-CoA <=> trans-Tetradec-2-enoyl-CoA + H2O (R04740, EC 4.2.1.17). Catalysed by enoyl-CoA hydratase: paaF; 3-hydroxyacyl-CoA dehydrogenase / enoyl-CoA hydratase / 3-hydroxybutyryl-CoA epimerase: fadJ; 3-hydroxyacyl-CoA dehydrogenase / enoyl-CoA hydratase / 3-hydroxybutyryl-CoA epimerase / enoyl-CoA isomerase: fadB.
Step 7: (S)-3-Hydroxytetradecanoyl-CoA <=> 3-Oxotetradecanoyl-CoA. (S)-3-Hydroxytetradecanoyl-CoA + NAD+ <=> 3-Oxotetradecanoyl-CoA + NADH (R04739, EC 1.1.1.35). Catalysed by 3-hydroxyacyl-CoA dehydrogenase / enoyl-CoA hydratase / 3-hydroxybutyryl-CoA epimerase: fadJ; 3-hydroxyacyl-CoA dehydrogenase / enoyl-CoA hydratase / 3-hydroxybutyryl-CoA epimerase / enoyl-CoA isomerase: fadB.
Step 8: 3-Oxotetradecanoyl-CoA <=> Lauroyl-CoA + Acetyl-CoA. Lauroyl-CoA + Acetyl-CoA <=> CoA + 3-Oxotetradecanoyl-CoA (R03858, EC 2.3.1.16). Catalysed by acetyl-CoA acyltransferase: fadI, fadA.
Step 9: Lauroyl-CoA <=> 2-trans-Dodecenoyl-CoA. Lauroyl-CoA + FAD <=> 2-trans-Dodecenoyl-CoA + FADH2 (R03857, EC 1.3.99.-). Catalysed by acyl-CoA dehydrogenase: fadE.
Step 10: 2-trans-Dodecenoyl-CoA <=> (S)-3-Hydroxydodecanoyl-CoA. (S)-3-Hydroxydodecanoyl-CoA <=> 2-trans-Dodecenoyl-CoA + H2O (R04170, EC 4.2.1.17). Catalysed by enoyl-CoA hydratase: paaF; 3-hydroxyacyl-CoA dehydrogenase / enoyl-CoA hydratase / 3-hydroxybutyryl-CoA epimerase: fadJ; 3-hydroxyacyl-CoA dehydrogenase / enoyl-CoA hydratase / 3-hydroxybutyryl-CoA epimerase / enoyl-CoA isomerase: fadB.
Step 11: (S)-3-Hydroxydodecanoyl-CoA <=> 3-Oxododecanoyl-CoA. (S)-3-Hydroxydodecanoyl-CoA + NAD+ <=> 3-Oxododecanoyl-CoA + NADH + H+ (R04741, EC 1.1.1.35). Catalysed by 3-hydroxyacyl-CoA dehydrogenase / enoyl-CoA hydratase / 3-hydroxybutyryl-CoA epimerase: fadJ; 3-hydroxyacyl-CoA dehydrogenase / enoyl-CoA hydratase / 3-hydroxybutyryl-CoA epimerase / enoyl-CoA isomerase: fadB.
Step 12: 3-Oxododecanoyl-CoA <=> Decanoyl-CoA + Acetyl-CoA. Decanoyl-CoA + Acetyl-CoA <=> CoA + 3-Oxododecanoyl-CoA (R04742, EC 2.3.1.16). Catalysed by acetyl-CoA acyltransferase: fadI, fadA.
Step 13: Decanoyl-CoA <=> trans-Dec-2-enoyl-CoA. Decanoyl-CoA + FAD <=> trans-Dec-2-enoyl-CoA + FADH2 (R04754, EC 1.3.99.-). Catalysed by acyl-CoA dehydrogenase: fadE.
Step 14: trans-Dec-2-enoyl-CoA <=> (S)-Hydroxydecanoyl-CoA. (S)-Hydroxydecanoyl-CoA <=> trans-Dec-2-enoyl-CoA + H2O (R04744, EC 4.2.1.17). Catalysed by enoyl-CoA hydratase: paaF; 3-hydroxyacyl-CoA dehydrogenase / enoyl-CoA hydratase / 3-hydroxybutyryl-CoA epimerase: fadJ; 3-hydroxyacyl-CoA dehydrogenase / enoyl-CoA hydratase / 3-hydroxybutyryl-CoA epimerase / enoyl-CoA isomerase: fadB.
Step 15: (S)-Hydroxydecanoyl-CoA <=> 3-Oxodecanoyl-CoA. Reaction R04743. No gene is listed for this step.
Step 16: 3-Oxodecanoyl-CoA <=> Octanoyl-CoA + Acetyl-CoA. Octanoyl-CoA + Acetyl-CoA <=> CoA + 3-Oxodecanoyl-CoA (R03778, EC 2.3.1.16). Catalysed by acetyl-CoA acyltransferase: fadI, fadA.
Step 17: Octanoyl-CoA <=> trans-Oct-2-enoyl-CoA. Octanoyl-CoA + FAD <=> trans-Oct-2-enoyl-CoA + FADH2 (R03777, EC 1.3.99.-). Catalysed by acyl-CoA dehydrogenase: fadE.
Step 18: trans-Oct-2-enoyl-CoA <=> (S)-3-Hydroxyoctanoyl-CoA. (S)-3-Hydroxyoctanoyl-CoA <=> trans-Oct-2-enoyl-CoA + H2O (R04746, EC 4.2.1.17). Catalysed by enoyl-CoA hydratase: paaF; 3-hydroxyacyl-CoA dehydrogenase / enoyl-CoA hydratase / 3-hydroxybutyryl-CoA epimerase: fadJ; 3-hydroxyacyl-CoA dehydrogenase / enoyl-CoA hydratase / 3-hydroxybutyryl-CoA epimerase / enoyl-CoA isomerase: fadB.
Step 19: (S)-3-Hydroxyoctanoyl-CoA <=> 3-Oxooctanoyl-CoA. (S)-3-Hydroxyoctanoyl-CoA + NAD+ <=> 3-Oxooctanoyl-CoA + NADH + H+ (R04745, EC 1.1.1.35). Catalysed by 3-hydroxyacyl-CoA dehydrogenase / enoyl-CoA hydratase / 3-hydroxybutyryl-CoA epimerase: fadJ; 3-hydroxyacyl-CoA dehydrogenase / enoyl-CoA hydratase / 3-hydroxybutyryl-CoA epimerase / enoyl-CoA isomerase: fadB.
Step 20: 3-Oxooctanoyl-CoA <=> Hexanoyl-CoA + Acetyl-CoA. Hexanoyl-CoA + Acetyl-CoA <=> CoA + 3-Oxooctanoyl-CoA (R04747, EC 2.3.1.16). Catalysed by acetyl-CoA acyltransferase: fadI, fadA.
Step 21: Hexanoyl-CoA <=> trans-Hex-2-enoyl-CoA. Hexanoyl-CoA + FAD <=> trans-Hex-2-enoyl-CoA + FADH2 (R04751, EC 1.3.99.-). Catalysed by acyl-CoA dehydrogenase: fadE.
Step 22: trans-Hex-2-enoyl-CoA <=> (S)-Hydroxyhexanoyl-CoA. (S)-Hydroxyhexanoyl-CoA <=> trans-Hex-2-enoyl-CoA + H2O (R04749, EC 4.2.1.17). Catalysed by enoyl-CoA hydratase: paaF; 3-hydroxyacyl-CoA dehydrogenase / enoyl-CoA hydratase / 3-hydroxybutyryl-CoA epimerase: fadJ; 3-hydroxyacyl-CoA dehydrogenase / enoyl-CoA hydratase / 3-hydroxybutyryl-CoA epimerase / enoyl-CoA isomerase: fadB.
Step 23: (S)-Hydroxyhexanoyl-CoA <=> 3-Oxohexanoyl-CoA. (S)-Hydroxyhexanoyl-CoA + NAD+ <=> 3-Oxohexanoyl-CoA + NADH + H+ (R04748, EC 1.1.1.35). Catalysed by 3-hydroxyacyl-CoA dehydrogenase / enoyl-CoA hydratase / 3-hydroxybutyryl-CoA epimerase: fadJ; 3-hydroxyacyl-CoA dehydrogenase / enoyl-CoA hydratase / 3-hydroxybutyryl-CoA epimerase / enoyl-CoA isomerase: fadB.
Step 24: 3-Oxohexanoyl-CoA <=> Butanoyl-CoA + Acetyl-CoA. Acetyl-CoA + Butanoyl-CoA <=> CoA + 3-Oxohexanoyl-CoA (R01177, EC 2.3.1.16, 2.3.1.9). Catalysed by acetyl-CoA C-acetyltransferase: SMDB11_4664; acetyl-CoA acyltransferase: fadI, fadA.
Step 25: Butanoyl-CoA <=> Crotonoyl-CoA. Butanoyl-CoA + FAD <=> FADH2 + Crotonoyl-CoA (R01175, EC 1.3.99.-). Catalysed by acyl-CoA dehydrogenase: fadE.
Step 26: Crotonoyl-CoA <=> (S)-3-Hydroxybutanoyl-CoA. (S)-3-Hydroxybutanoyl-CoA <=> Crotonoyl-CoA + H2O (R03026, EC 4.2.1.17). Catalysed by enoyl-CoA hydratase: paaF; 3-hydroxyacyl-CoA dehydrogenase / enoyl-CoA hydratase / 3-hydroxybutyryl-CoA epimerase: fadJ; 3-hydroxyacyl-CoA dehydrogenase / enoyl-CoA hydratase / 3-hydroxybutyryl-CoA epimerase / enoyl-CoA isomerase: fadB.
Step 27: (S)-3-Hydroxybutanoyl-CoA <=> Acetoacetyl-CoA. (S)-3-Hydroxybutanoyl-CoA + NAD+ <=> Acetoacetyl-CoA + NADH + H+ (R01975, EC 1.1.1.35). Catalysed by 3-hydroxyacyl-CoA dehydrogenase / enoyl-CoA hydratase / 3-hydroxybutyryl-CoA epimerase: fadJ; 3-hydroxyacyl-CoA dehydrogenase / enoyl-CoA hydratase / 3-hydroxybutyryl-CoA epimerase / enoyl-CoA isomerase: fadB.
Step 28: Acetoacetyl-CoA <=> Acetyl-CoA. 2 Acetyl-CoA <=> CoA + Acetoacetyl-CoA (R00238, EC 2.3.1.16, 2.3.1.9). Catalysed by acetyl-CoA C-acetyltransferase: SMDB11_4664; acetyl-CoA acyltransferase: fadI, fadA.

Tetrahydrofolate biosynthesis, GTP => THF (module M00126, complete in this genome)
Step 1: GTP <=> Formamidopyrimidine nucleoside triphosphate. GTP + H2O <=> Formamidopyrimidine nucleoside triphosphate (R00428, EC 3.5.4.16). Catalysed by GTP cyclohydrolase IA: folE (SMDB11_0826); GTP cyclohydrolase IB: SMDB11_1879.
Step 2: Formamidopyrimidine nucleoside triphosphate <=> 2,5-Diaminopyrimidine nucleoside triphosphate. Formamidopyrimidine nucleoside triphosphate + H2O <=> 2,5-Diaminopyrimidine nucleoside triphosphate + Formate (R05046, EC 3.5.4.16). Catalysed by GTP cyclohydrolase IA: folE; GTP cyclohydrolase IB: SMDB11_1879.
Step 3: 2,5-Diaminopyrimidine nucleoside triphosphate <=> 2,5-Diamino-6-(5'-triphosphoryl-3',4'-trihydroxy-2'-oxopentyl)-amino-4-oxopyrimidine (R05048, EC 3.5.4.16). Catalysed by GTP cyclohydrolase IA: folE; GTP cyclohydrolase IB: SMDB11_1879.
Step 4: 2,5-Diamino-6-(5'-triphosphoryl-3',4'-trihydroxy-2'-oxopentyl)-amino-4-oxopyrimidine <=> 7,8-Dihydroneopterin 3'-triphosphate. 7,8-Dihydroneopterin 3'-triphosphate + H2O <=> 2,5-Diamino-6-(5'-triphosphoryl-3',4'-trihydroxy-2'-oxopentyl)-amino-4-oxopyrimidine (R04639, EC 3.5.4.16). Catalysed by GTP cyclohydrolase IA: folE; GTP cyclohydrolase IB: SMDB11_1879.
Step 5: 7,8-Dihydroneopterin 3'-triphosphate <=> Dihydroneopterin phosphate. 7,8-Dihydroneopterin 3'-triphosphate + H2O <=> Dihydroneopterin phosphate + Diphosphate (R04638, EC 3.6.1.67). Catalysed by dihydroneopterin triphosphate diphosphatase: nudB (SMDB11_2049).
Step 6: Dihydroneopterin phosphate <=> 7,8-Dihydroneopterin. Reaction R04621. No gene is listed for this step.
- Alternative to steps 5-6: 7,8-Dihydroneopterin 3'-triphosphate <=> 7,8-Dihydroneopterin. 7,8-Dihydroneopterin 3'-triphosphate + 3 H2O <=> 7,8-Dihydroneopterin + 3 Orthophosphate (R04620, EC 3.1.3.1). Catalysed by alkaline phosphatase: phoA (SMDB11_0795), SMDB11_3518.
Step 7: 7,8-Dihydroneopterin <=> 6-(Hydroxymethyl)-7,8-dihydropterin. 7,8-Dihydroneopterin <=> Glycolaldehyde + 6-(Hydroxymethyl)-7,8-dihydropterin (R03504, EC 4.1.2.25). Catalysed by 7,8-dihydroneopterin aldolase/epimerase/oxygenase: folB (SMDB11_3527).
Step 8: 6-(Hydroxymethyl)-7,8-dihydropterin <=> 6-Hydroxymethyl-7,8-dihydropterin diphosphate. ATP + 6-(Hydroxymethyl)-7,8-dihydropterin <=> AMP + 6-Hydroxymethyl-7,8-dihydropterin diphosphate (R03503, EC 2.7.6.3). Catalysed by 2-amino-4-hydroxy-6-hydroxymethyldihydropteridine diphosphokinase: folK (SMDB11_3400).
Step 9: From the product of step 7: 6-(Hydroxymethyl)-7,8-dihydropterin <=> Dihydropteroate. 6-(Hydroxymethyl)-7,8-dihydropterin + 4-Aminobenzoate <=> Dihydropteroate + H2O (R03066, EC 2.5.1.15). Catalysed by dihydropteroate synthase: folP (SMDB11_4536).
Step 10: From the product of step 8: 6-Hydroxymethyl-7,8-dihydropterin diphosphate <=> Dihydropteroate. 6-Hydroxymethyl-7,8-dihydropterin diphosphate + 4-Aminobenzoate <=> Diphosphate + Dihydropteroate (R03067, EC 2.5.1.15). Catalysed by dihydropteroate synthase: folP.
Step 11: Dihydropteroate <=> Dihydrofolate. ATP + Dihydropteroate + L-Glutamate <=> ADP + Orthophosphate + Dihydrofolate (R02237, EC 6.3.2.12, 6.3.2.17). Catalysed by dihydrofolate synthase / folylpolyglutamate synthase: folC (SMDB11_2731).
Step 12: Dihydrofolate <=> Tetrahydrofolate. Tetrahydrofolate + NAD+ <=> Dihydrofolate + NADH + H+ (R00936, EC 1.5.1.3). Catalysed by dihydrofolate reductase: folA (SMDB11_0032); dihydromonapterin reductase / dihydrofolate reductase: SMDB11_1838. Alternatively: Tetrahydrofolate + NADP+ <=> Dihydrofolate + NADPH + H+ (R00939, EC 1.5.1.3). Catalysed by dihydrofolate reductase: folA; dihydromonapterin reductase / dihydrofolate reductase: SMDB11_1838.

Citrate cycle (TCA cycle, Krebs cycle) (module M00009, complete in this genome)
Step 1: Acetyl-CoA + Oxaloacetate <=> Citrate. Citrate + CoA <=> Acetyl-CoA + H2O + Oxaloacetate (R00351, EC 2.3.3.1, 2.3.3.5). Catalysed by citrate synthase: gltA (SMDB11_0505); 2-methylcitrate synthase: prpC (SMDB11_0735).
Step 2: Citrate <=> Isocitrate. Citrate <=> cis-Aconitate + H2O (R01325, EC 4.2.1.3). Catalysed by aconitate hydratase: acnA (SMDB11_1919); aconitate hydratase 2 / 2-methylisocitrate dehydratase: acnB (SMDB11_3416). Then: Isocitrate <=> cis-Aconitate + H2O (R01900, EC 4.2.1.3). Catalysed by aconitate hydratase: acnA; aconitate hydratase 2 / 2-methylisocitrate dehydratase: acnB. Alternatively: Citrate <=> Isocitrate (R01324, EC 4.2.1.3). Catalysed by aconitate hydratase: acnA; aconitate hydratase 2 / 2-methylisocitrate dehydratase: acnB.
Step 3: Isocitrate <=> 2-Oxoglutarate. Isocitrate + NADP+ <=> Oxalosuccinate + NADPH + H+ (R01899, EC 1.1.1.42). Catalysed by isocitrate dehydrogenase: icdA (SMDB11_1310). Then: Oxalosuccinate <=> 2-Oxoglutarate + CO2 (R00268, EC 1.1.1.42). Catalysed by isocitrate dehydrogenase: icdA. Alternatively: Isocitrate + NADP+ <=> 2-Oxoglutarate + CO2 + NADPH + H+ (R00267, EC 1.1.1.42). Catalysed by isocitrate dehydrogenase: icdA.
Step 4: 2-Oxoglutarate + Enzyme N6-(lipoyl)lysine => [Dihydrolipoyllysine-residue succinyltransferase] S-succinyldihydrolipoyllysine. 2-Oxoglutarate + Thiamin diphosphate <=> 3-Carboxy-1-hydroxypropyl-ThPP + CO2 (R00621, EC 1.2.4.2). Catalysed by 2-oxoglutarate dehydrogenase E1 component: sucA (SMDB11_0510). Then: 3-Carboxy-1-hydroxypropyl-ThPP + Enzyme N6-(lipoyl)lysine <=> [Dihydrolipoyllysine-residue succinyltransferase] S-succinyldihydrolipoyllysine + Thiamin diphosphate (R03316, EC 1.2.4.2). Catalysed by 2-oxoglutarate dehydrogenase E1 component: sucA. Alternatively: 2-Oxoglutarate + Enzyme N6-(lipoyl)lysine <=> [Dihydrolipoyllysine-residue succinyltransferase] S-succinyldihydrolipoyllysine + CO2 (R01700, EC 1.2.4.2). Catalysed by 2-oxoglutarate dehydrogenase E1 component: sucA.
Step 5: [Dihydrolipoyllysine-residue succinyltransferase] S-succinyldihydrolipoyllysine => Succinyl-CoA + Enzyme N6-(dihydrolipoyl)lysine. Succinyl-CoA + Enzyme N6-(dihydrolipoyl)lysine <=> CoA + [Dihydrolipoyllysine-residue succinyltransferase] S-succinyldihydrolipoyllysine (R02570, EC 2.3.1.61). Catalysed by 2-oxoglutarate dehydrogenase E2 component (dihydrolipoamide succinyltransferase): sucB (SMDB11_0511).
Step 6: Enzyme N6-(dihydrolipoyl)lysine <=> Enzyme N6-(lipoyl)lysine. Enzyme N6-(dihydrolipoyl)lysine + NAD+ <=> Enzyme N6-(lipoyl)lysine + NADH + H+ (R07618, EC 1.8.1.4). Catalysed by dihydrolipoyl dehydrogenase: lpdA (SMDB11_3417), SMDB11_3999.
Step 7: Succinyl-CoA <=> Succinate. ATP + Succinate + CoA <=> ADP + Orthophosphate + Succinyl-CoA (R00405, EC 6.2.1.5). Catalysed by succinyl-CoA synthetase alpha subunit: sucD (SMDB11_0513); succinyl-CoA synthetase beta subunit: sucC (SMDB11_0512).
Step 8: Succinate <=> Fumarate. Quinone + Succinate <=> Hydroquinone + Fumarate (R02164, EC 1.3.5.1). Catalysed by succinate dehydrogenase flavoprotein subunit: sdhA (SMDB11_0508); succinate dehydrogenase iron-sulfur subunit: sdhB (SMDB11_0509); succinate dehydrogenase cytochrome b subunit: sdhC (SMDB11_0506); succinate dehydrogenase membrane anchor subunit: sdhD (SMDB11_0507); succinate dehydrogenase flavoprotein subunit: frdA (SMDB11_4467); succinate dehydrogenase iron-sulfur subunit: frdB (SMDB11_4466); succinate dehydrogenase subunit C: frdC (SMDB11_4465); succinate dehydrogenase subunit D: frdD (SMDB11_4464).
Step 9: Fumarate <=> (S)-Malate. (S)-Malate <=> Fumarate + H2O (R01082, EC 4.2.1.2). Catalysed by fumarate hydratase, class I: fumA (SMDB11_3428); fumarate hydratase, class II: fumC (SMDB11_1536).
Step 10: (S)-Malate <=> Oxaloacetate. (S)-Malate + NAD+ <=> Oxaloacetate + NADH + H+ (R00342, EC 1.1.1.37). Catalysed by malate dehydrogenase: mdh (SMDB11_4522). Alternatively: (S)-Malate + Quinone <=> Oxaloacetate + Hydroquinone (R00361, EC 1.1.5.4). Catalysed by malate dehydrogenase (quinone): mqo (SMDB11_0794).

De novo purine biosynthesis, PRPP + glutamine => IMP (module M00048, complete in this genome)
Step 1: 5-Phospho-alpha-D-ribose 1-diphosphate + L-Glutamine <=> 5-Phosphoribosylamine. 5-Phosphoribosylamine + Diphosphate + L-Glutamate <=> L-Glutamine + 5-Phospho-alpha-D-ribose 1-diphosphate + H2O (R01072, EC 2.4.2.14). Catalysed by amidophosphoribosyltransferase: purF (SMDB11_2728).
Step 2: 5-Phosphoribosylamine <=> 5'-Phosphoribosylglycinamide. ATP + 5-Phosphoribosylamine + Glycine <=> ADP + Orthophosphate + 5'-Phosphoribosylglycinamide (R04144, EC 6.3.4.13). Catalysed by phosphoribosylamine---glycine ligase: purD (SMDB11_4396).
Step 3: 5'-Phosphoribosylglycinamide <=> 5'-Phosphoribosyl-N-formylglycinamide. 10-Formyltetrahydrofolate + 5'-Phosphoribosylglycinamide <=> Tetrahydrofolate + 5'-Phosphoribosyl-N-formylglycinamide (R04325, EC 2.1.2.2). Catalysed by phosphoribosylglycinamide formyltransferase 1: purN (SMDB11_2926). Alternatively: Formate + ATP + 5'-Phosphoribosylglycinamide <=> ADP + Orthophosphate + 5'-Phosphoribosyl-N-formylglycinamide (R06974, EC 6.3.1.21). Catalysed by phosphoribosylglycinamide formyltransferase 2: purT (SMDB11_2079).
Step 4: 5'-Phosphoribosyl-N-formylglycinamide <=> 2-(Formamido)-N1-(5'-phosphoribosyl)acetamidine. ATP + 5'-Phosphoribosyl-N-formylglycinamide + L-Glutamine + H2O <=> ADP + Orthophosphate + 2-(Formamido)-N1-(5'-phosphoribosyl)acetamidine + L-Glutamate (R04463, EC 6.3.5.3). Catalysed by phosphoribosylformylglycinamidine synthase: purL (SMDB11_3042).
Step 5: 2-(Formamido)-N1-(5'-phosphoribosyl)acetamidine <=> Aminoimidazole ribotide. ATP + 2-(Formamido)-N1-(5'-phosphoribosyl)acetamidine <=> ADP + Orthophosphate + Aminoimidazole ribotide (R04208, EC 6.3.3.1). Catalysed by phosphoribosylformylglycinamidine cyclo-ligase: purM (SMDB11_2925).
Step 6: Aminoimidazole ribotide <=> 5-Carboxyamino-1-(5-phospho-D-ribosyl)imidazole. ATP + Aminoimidazole ribotide + HCO3- <=> ADP + Orthophosphate + 5-Carboxyamino-1-(5-phospho-D-ribosyl)imidazole (R07404, EC 6.3.4.18). Catalysed by 5-(carboxyamino)imidazole ribonucleotide synthase: purK (SMDB11_0407).
Step 7: 5-Carboxyamino-1-(5-phospho-D-ribosyl)imidazole <=> 1-(5-Phospho-D-ribosyl)-5-amino-4-imidazolecarboxylate (R07405, EC 5.4.99.18). Catalysed by 5-(carboxyamino)imidazole ribonucleotide mutase: purE (SMDB11_0408).
Step 8: 1-(5-Phospho-D-ribosyl)-5-amino-4-imidazolecarboxylate <=> 1-(5'-Phosphoribosyl)-5-amino-4-(N-succinocarboxamide)-imidazole. ATP + 1-(5-Phospho-D-ribosyl)-5-amino-4-imidazolecarboxylate + L-Aspartate <=> ADP + Orthophosphate + 1-(5'-Phosphoribosyl)-5-amino-4-(N-succinocarboxamide)-imidazole (R04591, EC 6.3.2.6). Catalysed by phosphoribosylaminoimidazole-succinocarboxamide synthase: purC (SMDB11_2902).
